One subsystem of Path2Models BMID000000141472, a genome-scale metabolic model of Listeria monocytogenes serotype 4a (strain HCC23): 10 reactions and 10 genes.
The model assigns no subsystems; reactions are grouped by the KEGG pathway of their KEGG reaction, so a group may be only a fragment of its pathway. Arrows are two-way because the pipeline did not curate directions.

1. Succinate-semialdehyde:NADP+ oxidoreductase, EC 1.2.1.16, 1.2.1.79
   2 H(+) + succinate(2-) + NADPH <-> 4-oxobutanoate + H2O + NADP(+)  (intracellular)
   Genes: LMHCC_1709 or MetaCyc_GIW4_1740_MONOMER
   KEGG R00714

2. Succinate-semialdehyde:NAD+ oxidoreductase, EC 1.2.1.16, 1.2.1.24
   2 H(+) + NADH(2-) + succinate(2-) <-> 4-oxobutanoate + H2O + NAD(+)  (intracellular)
   Genes: LMHCC_1709
   KEGG R00713

3. 3,4-dihydroxyphenylethyleneglycol:NAD+ oxidoreductase, EC 1.1.1.1
   3,4-dihydroxyphenylethyleneglycol + NAD(+) <-> H(+) + NADH(2-) + 3,4-dihydroxymandelaldehyde  (intracellular)
   Genes: LMHCC_0928 or MetaCyc_GIW4_2111_MONOMER or MetaCyc_GIW4_965_MONOMER
   KEGG R04880

4. 4-Hydroxyphenylethanol:NAD+ oxidoreductase, EC 1.1.1.1, 1.1.1.90
   H(+) + NADH(2-) + (4-hydroxyphenyl)acetaldehyde <-> 2-(4-hydroxyphenyl)ethanol + NAD(+)  (intracellular)
   Genes: MetaCyc_GIW4_2111_MONOMER or MetaCyc_GIW4_965_MONOMER
   KEGG R04304

5. L-tyrosine:2-oxoglutarate aminotransferase, EC 2.6.1.1, 2.6.1.5, 2.6.1.57, 2.6.1.9
   2-oxoglutarate + L-tyrosine zwitterion <-> 3-(4-hydroxyphenyl)pyruvate + L-glutamate  (intracellular)
   Genes: LMHCC_0660 or LMHCC_0631
   KEGG R00734

6. L-Tyrosine:oxygen oxidoreductase (deaminating), EC 1.4.3.2
   H(+) + H2O + dioxygen + L-tyrosine zwitterion <-> H(+) + NH4(+) + 3-(4-hydroxyphenyl)pyruvate + hydrogen peroxide  (intracellular)
   Genes: LMHCC_0631 or LMHCC_0660
   KEGG R00729

7. L-tyrosine:pyruvate aminotransferase, EC 2.6.1.58
   pyruvate + L-tyrosine zwitterion <-> 3-(4-hydroxyphenyl)pyruvate + L-alanine zwitterion  (intracellular)
   Genes: LMHCC_0631 or LMHCC_0660
   KEGG R09254

8. R04777, EC 2.3.1.-
   H(+) + CoA + p-Hydroxyphenylacetylglycine <-> glycine + 4-Hydroxyphenylacetyl-CoA  (intracellular)
   Genes: LMHCC_2207
   KEGG R04777

9. R03943, EC 2.1.1.-
   H(+) + S-adenosyl-L-homocysteine + Hordenine <-> S-adenosyl-L-methionine + N-methyltyraminium  (intracellular)
   Genes: LMHCC_0860
   KEGG R03943

10. 4-fumarylacetoacetate fumarylhydrolase, EC 3.7.1.2
   H2O + 4-fumarylacetoacetate(2-) <-> H(+) + acetoacetate + fumarate(2-)  (intracellular)
   Genes: MetaCyc_GIW4_291_MONOMER
   KEGG R01364

Subsystem: Tyrosine metabolism